One subsystem of Path2Models BMID000000140703, a genome-scale metabolic model of Rhodopseudomonas palustris (strain HaA2): 7 reactions and 20 genes.
The model assigns no subsystems; reactions are grouped by the KEGG pathway of their KEGG reaction, so a group may be only a fragment of its pathway. Arrows are two-way because the pipeline did not curate directions.

1. dTDP-6-deoxy-L-talose:NADP+ 4-oxidoreductase, EC 1.1.1.133, 1.1.1.134
   H(+) + dTDP-4-dehydro-6-deoxy-L-mannose(2-) + NADPH <=> NADP(+) + dTDP-6-deoxy-beta-L-mannose  (intracellular)
   Genes: RPB_1564 or MetaCyc_GHF1_1584_MONOMER

2. dTDP-4-dehydro-6-deoxy-D-glucose 3,5-epimerase, EC 5.1.3.13
   dTDP-4-dehydro-6-deoxy-L-mannose(2-) <=> dTDP-4-dehydro-6-deoxy-alpha-D-glucose  (intracellular)
   Genes: RPB_1563 or MetaCyc_GHF1_1583_MONOMER

3. dTDPglucose 4,6-hydro-lyase, EC 4.2.1.46
   H2O + dTDP-4-dehydro-6-deoxy-alpha-D-glucose <=> dTDP-alpha-D-glucose  (intracellular)
   Genes: RPB_0262 or RPB_1562 or RPB_3810 or MetaCyc_GHF1_1582_MONOMER or MetaCyc_GHF1_3855_MONOMER

4. dTTP:alpha-D-glucose-1-phosphate thymidylyltransferase, EC 2.7.7.24, 2.7.7.33
   H(+) + diphosphate(3-) + dTDP-alpha-D-glucose <=> H(+) + dTTP(3-) + alpha-D-glucose 1-phosphate(2-)  (intracellular)
   Genes: RPB_1565 or MetaCyc_GHF1_1585_MONOMER

5. alpha-D-Glucose 1-phosphate 1,6-phosphomutase, EC 5.4.2.2, 5.4.2.5
   beta-D-glucose 6-phosphate(2-) <=> alpha-D-glucose 1-phosphate(2-)  (intracellular)
   Genes: RPB_1523 or RPB_4039

6. 1D-myo-inositol-3-phosphate lyase (isomerizing), EC 5.5.1.4
   beta-D-glucose 6-phosphate(2-) <=> 1D-myo-inositol 3-phosphate(2-)  (intracellular)

7. 1D-myo-Inositol 3-phosphate phosphohydrolase, EC 3.1.3.25
   H2O + 1D-myo-inositol 3-phosphate(2-) <=> myo-inositol + phosphate  (intracellular)
   Genes: RPB_1853 or RPB_4474 or RPB_4517 or MetaCyc_GHF1_3969_MONOMER or MetaCyc_GHF1_1873_MONOMER or MetaCyc_GHF1_4532_MONOMER or MetaCyc_GHF1_4576_MONOMER

Genes: RPB_1853, RPB_4474, RPB_4517, MetaCyc_GHF1_3969_MONOMER, MetaCyc_GHF1_1873_MONOMER, MetaCyc_GHF1_4532_MONOMER, MetaCyc_GHF1_4576_MONOMER, RPB_1564, MetaCyc_GHF1_1584_MONOMER, RPB_1563, MetaCyc_GHF1_1583_MONOMER, RPB_0262, RPB_1562, RPB_3810, MetaCyc_GHF1_1582_MONOMER, MetaCyc_GHF1_3855_MONOMER, RPB_1565, MetaCyc_GHF1_1585_MONOMER, RPB_1523, RPB_4039

Subsystem: Streptomycin biosynthesis